Pathway: Fatty acid metabolism - Beta vulgaris (sugar beet)
KEGG pathway bvg01212
Organism: Beta vulgaris (sugar beet) (Eukaryotes > Plants > Eudicots > Goosefoot family)
Genes are placed on KEGG's reference pathway by orthology. The organism may not use every step.
Only part of this genome's gene assignments is listed here.
Class: Pathway map

Fatty acid biosynthesis, elongation (module M00083, complete in this genome)
1. Acetyl-[acyl-carrier protein] + Malonyl-[acyl-carrier protein] => Acetoacetyl-[acp]. Acetyl-[acyl-carrier protein] + Malonyl-[acyl-carrier protein] <=> Acetoacetyl-[acp] + CO2 + Acyl-carrier protein (R04355, EC 2.3.1.179). Catalysed by 3-oxoacyl-[acyl-carrier-protein] synthase II: LOC104883737 (104883737), LOC104901638 (104901638), LOC104902742 (104902742).
2. Acetoacetyl-[acp] => (3R)-3-Hydroxybutanoyl-[acyl-carrier protein]. (3R)-3-Hydroxybutanoyl-[acyl-carrier protein] + NADP+ <=> Acetoacetyl-[acp] + NADPH + H+ (R04533, EC 1.1.1.100). Catalysed by 3-oxoacyl-[acyl-carrier protein] reductase: 104888724, 104888726, 104893514, 104897631.
3. (3R)-3-Hydroxybutanoyl-[acyl-carrier protein] => But-2-enoyl-[acyl-carrier protein]. (3R)-3-Hydroxybutanoyl-[acyl-carrier protein] <=> But-2-enoyl-[acyl-carrier protein] + H2O (R04428, EC 4.2.1.59). Catalysed by 3-hydroxyacyl-[acyl-carrier-protein] dehydratase: 104904014.
4. But-2-enoyl-[acyl-carrier protein] => Butyryl-[acp]. Butyryl-[acp] + NAD+ <=> But-2-enoyl-[acyl-carrier protein] + NADH + H+ (R04429, EC 1.3.1.9). Catalysed by enoyl-[acyl-carrier protein] reductase I: 104889901. Alternatively: Butyryl-[acp] + NADP+ <=> But-2-enoyl-[acyl-carrier protein] + NADPH + H+ (R04430, EC 1.3.1.10, 1.3.1.-). Catalysed by enoyl-[acyl-carrier protein] reductase I: 104889901; mitochondrial enoyl-[acyl-carrier protein] reductase / trans-2-enoyl-CoA reductase: LOC104900250 (104900250).
5. Butyryl-[acp] + Malonyl-[acyl-carrier protein] => 3-Oxohexanoyl-[acp]. Butyryl-[acp] + Malonyl-[acyl-carrier protein] <=> 3-Oxohexanoyl-[acp] + CO2 + Acyl-carrier protein (R04952, EC 2.3.1.179). Catalysed by 3-oxoacyl-[acyl-carrier-protein] synthase II: LOC104883737, LOC104901638, LOC104902742.
6. 3-Oxohexanoyl-[acp] => (3R)-3-Hydroxyhexanoyl-[acyl-carrier protein]. (3R)-3-Hydroxyhexanoyl-[acyl-carrier protein] + NADP+ <=> 3-Oxohexanoyl-[acp] + NADPH + H+ (R04953, EC 1.1.1.100). Catalysed by 3-oxoacyl-[acyl-carrier protein] reductase: 104888724, 104888726, 104893514, 104897631.
7. (3R)-3-Hydroxyhexanoyl-[acyl-carrier protein] => trans-Hex-2-enoyl-[acp]. (3R)-3-Hydroxyhexanoyl-[acyl-carrier protein] <=> trans-Hex-2-enoyl-[acp] + H2O (R04954, EC 4.2.1.59). Catalysed by 3-hydroxyacyl-[acyl-carrier-protein] dehydratase: 104904014.
8. trans-Hex-2-enoyl-[acp] => Hexanoyl-[acp]. Hexanoyl-[acp] + NAD+ <=> trans-Hex-2-enoyl-[acp] + NADH + H+ (R04955, EC 1.3.1.9). Catalysed by enoyl-[acyl-carrier protein] reductase I: 104889901. Alternatively: Hexanoyl-[acp] + NADP+ <=> trans-Hex-2-enoyl-[acp] + NADPH + H+ (R04956, EC 1.3.1.10, 1.3.1.-). Catalysed by enoyl-[acyl-carrier protein] reductase I: 104889901; mitochondrial enoyl-[acyl-carrier protein] reductase / trans-2-enoyl-CoA reductase: LOC104900250.
9. Hexanoyl-[acp] + Malonyl-[acyl-carrier protein] => 3-Oxooctanoyl-[acp]. Hexanoyl-[acp] + Malonyl-[acyl-carrier protein] <=> 3-Oxooctanoyl-[acp] + CO2 + Acyl-carrier protein (R04957, EC 2.3.1.179). Catalysed by 3-oxoacyl-[acyl-carrier-protein] synthase II: LOC104883737, LOC104901638, LOC104902742.
10. 3-Oxooctanoyl-[acp] => (3R)-3-Hydroxyoctanoyl-[acyl-carrier protein]. (3R)-3-Hydroxyoctanoyl-[acyl-carrier protein] + NADP+ <=> 3-Oxooctanoyl-[acp] + NADPH + H+ (R04536, EC 1.1.1.100). Catalysed by 3-oxoacyl-[acyl-carrier protein] reductase: 104888724, 104888726, 104893514, 104897631.
11. (3R)-3-Hydroxyoctanoyl-[acyl-carrier protein] => trans-Oct-2-enoyl-[acp]. (3R)-3-Hydroxyoctanoyl-[acyl-carrier protein] <=> trans-Oct-2-enoyl-[acp] + H2O (R04537, EC 4.2.1.59). Catalysed by 3-hydroxyacyl-[acyl-carrier-protein] dehydratase: 104904014.
12. trans-Oct-2-enoyl-[acp] => Octanoyl-[acp]. Octanoyl-[acp] + NAD+ <=> trans-Oct-2-enoyl-[acp] + NADH + H+ (R04958, EC 1.3.1.9). Catalysed by enoyl-[acyl-carrier protein] reductase I: 104889901. Alternatively: Octanoyl-[acp] + NADP+ <=> trans-Oct-2-enoyl-[acp] + NADPH + H+ (R04959, EC 1.3.1.10, 1.3.1.-). Catalysed by enoyl-[acyl-carrier protein] reductase I: 104889901; mitochondrial enoyl-[acyl-carrier protein] reductase / trans-2-enoyl-CoA reductase: LOC104900250.
13. Octanoyl-[acp] + Malonyl-[acyl-carrier protein] => 3-Oxodecanoyl-[acp]. Octanoyl-[acp] + Malonyl-[acyl-carrier protein] <=> 3-Oxodecanoyl-[acp] + CO2 + Acyl-carrier protein (R04960, EC 2.3.1.179). Catalysed by 3-oxoacyl-[acyl-carrier-protein] synthase II: LOC104883737, LOC104901638, LOC104902742.
14. 3-Oxodecanoyl-[acp] => (3R)-3-Hydroxydecanoyl-[acyl-carrier protein]. (3R)-3-Hydroxydecanoyl-[acyl-carrier protein] + NADP+ <=> 3-Oxodecanoyl-[acp] + NADPH (R04534, EC 1.1.1.100). Catalysed by 3-oxoacyl-[acyl-carrier protein] reductase: 104888724, 104888726, 104893514, 104897631.
15. (3R)-3-Hydroxydecanoyl-[acyl-carrier protein] => trans-Dec-2-enoyl-[acp]. (3R)-3-Hydroxydecanoyl-[acyl-carrier protein] <=> trans-Dec-2-enoyl-[acp] + H2O (R04535, EC 4.2.1.59). Catalysed by 3-hydroxyacyl-[acyl-carrier-protein] dehydratase: 104904014.
16. trans-Dec-2-enoyl-[acp] => Decanoyl-[acp]. Decanoyl-[acp] + NAD+ <=> trans-Dec-2-enoyl-[acp] + NADH + H+ (R04961, EC 1.3.1.9). Catalysed by enoyl-[acyl-carrier protein] reductase I: 104889901. Alternatively: Decanoyl-[acp] + NADP+ <=> trans-Dec-2-enoyl-[acp] + NADPH + H+ (R04962, EC 1.3.1.10, 1.3.1.-). Catalysed by enoyl-[acyl-carrier protein] reductase I: 104889901; mitochondrial enoyl-[acyl-carrier protein] reductase / trans-2-enoyl-CoA reductase: LOC104900250.
17. Decanoyl-[acp] + Malonyl-[acyl-carrier protein] => 3-Oxododecanoyl-[acp]. Decanoyl-[acp] + Malonyl-[acyl-carrier protein] <=> 3-Oxododecanoyl-[acp] + CO2 + Acyl-carrier protein (R04963, EC 2.3.1.179). Catalysed by 3-oxoacyl-[acyl-carrier-protein] synthase II: LOC104883737, LOC104901638, LOC104902742.
18. 3-Oxododecanoyl-[acp] => (3R)-3-Hydroxydodecanoyl-[acyl-carrier protein]. (3R)-3-Hydroxydodecanoyl-[acyl-carrier protein] + NADP+ <=> 3-Oxododecanoyl-[acp] + NADPH + H+ (R04964, EC 1.1.1.100). Catalysed by 3-oxoacyl-[acyl-carrier protein] reductase: 104888724, 104888726, 104893514, 104897631.
19. (3R)-3-Hydroxydodecanoyl-[acyl-carrier protein] => trans-Dodec-2-enoyl-[acp]. (3R)-3-Hydroxydodecanoyl-[acyl-carrier protein] <=> trans-Dodec-2-enoyl-[acp] + H2O (R04965, EC 4.2.1.59). Catalysed by 3-hydroxyacyl-[acyl-carrier-protein] dehydratase: 104904014.
20. trans-Dodec-2-enoyl-[acp] => Dodecanoyl-[acyl-carrier protein]. Dodecanoyl-[acyl-carrier protein] + NAD+ <=> trans-Dodec-2-enoyl-[acp] + NADH + H+ (R04724, EC 1.3.1.9). Catalysed by enoyl-[acyl-carrier protein] reductase I: 104889901. Alternatively: Dodecanoyl-[acyl-carrier protein] + NADP+ <=> trans-Dodec-2-enoyl-[acp] + NADPH + H+ (R04725, EC 1.3.1.10, 1.3.1.-). Catalysed by enoyl-[acyl-carrier protein] reductase I: 104889901; mitochondrial enoyl-[acyl-carrier protein] reductase / trans-2-enoyl-CoA reductase: LOC104900250.
21. Dodecanoyl-[acyl-carrier protein] + Malonyl-[acyl-carrier protein] => 3-Oxotetradecanoyl-[acp]. Dodecanoyl-[acyl-carrier protein] + Malonyl-[acyl-carrier protein] <=> 3-Oxotetradecanoyl-[acp] + CO2 + Acyl-carrier protein (R04726, EC 2.3.1.179). Catalysed by 3-oxoacyl-[acyl-carrier-protein] synthase II: LOC104883737, LOC104901638, LOC104902742.
22. 3-Oxotetradecanoyl-[acp] => (3R)-3-Hydroxytetradecanoyl-[acyl-carrier protein]. (3R)-3-Hydroxytetradecanoyl-[acyl-carrier protein] + NADP+ <=> 3-Oxotetradecanoyl-[acp] + NADPH + H+ (R04566, EC 1.1.1.100). Catalysed by 3-oxoacyl-[acyl-carrier protein] reductase: 104888724, 104888726, 104893514, 104897631.
23. (3R)-3-Hydroxytetradecanoyl-[acyl-carrier protein] => trans-Tetradec-2-enoyl-[acp]. (3R)-3-Hydroxytetradecanoyl-[acyl-carrier protein] <=> trans-Tetradec-2-enoyl-[acp] + H2O (R04568, EC 4.2.1.59). Catalysed by 3-hydroxyacyl-[acyl-carrier-protein] dehydratase: 104904014.
24. trans-Tetradec-2-enoyl-[acp] => Tetradecanoyl-[acp]. Tetradecanoyl-[acp] + NAD+ <=> trans-Tetradec-2-enoyl-[acp] + NADH + H+ (R04966, EC 1.3.1.9). Catalysed by enoyl-[acyl-carrier protein] reductase I: 104889901. Alternatively: Tetradecanoyl-[acp] + NADP+ <=> trans-Tetradec-2-enoyl-[acp] + NADPH + H+ (R04967, EC 1.3.1.10, 1.3.1.-). Catalysed by enoyl-[acyl-carrier protein] reductase I: 104889901; mitochondrial enoyl-[acyl-carrier protein] reductase / trans-2-enoyl-CoA reductase: LOC104900250.
25. Tetradecanoyl-[acp] + Malonyl-[acyl-carrier protein] => 3-Oxohexadecanoyl-[acp]. Tetradecanoyl-[acp] + Malonyl-[acyl-carrier protein] <=> 3-Oxohexadecanoyl-[acp] + CO2 + Acyl-carrier protein (R04968, EC 2.3.1.179). Catalysed by 3-oxoacyl-[acyl-carrier-protein] synthase II: LOC104883737, LOC104901638, LOC104902742.
26. 3-Oxohexadecanoyl-[acp] => (3R)-3-Hydroxypalmitoyl-[acyl-carrier protein]. (3R)-3-Hydroxypalmitoyl-[acyl-carrier protein] + NADP+ <=> 3-Oxohexadecanoyl-[acp] + NADPH + H+ (R04543, EC 1.1.1.100). Catalysed by 3-oxoacyl-[acyl-carrier protein] reductase: 104888724, 104888726, 104893514, 104897631.
27. (3R)-3-Hydroxypalmitoyl-[acyl-carrier protein] => trans-Hexadec-2-enoyl-[acp]. (3R)-3-Hydroxypalmitoyl-[acyl-carrier protein] <=> trans-Hexadec-2-enoyl-[acp] + H2O (R04544, EC 4.2.1.59). Catalysed by 3-hydroxyacyl-[acyl-carrier-protein] dehydratase: 104904014.
28. trans-Hexadec-2-enoyl-[acp] => Hexadecanoyl-[acp]. Hexadecanoyl-[acp] + NAD+ <=> trans-Hexadec-2-enoyl-[acp] + NADH + H+ (R04969, EC 1.3.1.9). Catalysed by enoyl-[acyl-carrier protein] reductase I: 104889901. Alternatively: Hexadecanoyl-[acp] + NADP+ <=> trans-Hexadec-2-enoyl-[acp] + NADPH + H+ (R04970, EC 1.3.1.10, 1.3.1.-). Catalysed by enoyl-[acyl-carrier protein] reductase I: 104889901; mitochondrial enoyl-[acyl-carrier protein] reductase / trans-2-enoyl-CoA reductase: LOC104900250.

beta-Oxidation (module M00087, complete in this genome)
1. Palmitoyl-CoA => trans-Hexadec-2-enoyl-CoA. Palmitoyl-CoA + FAD <=> trans-Hexadec-2-enoyl-CoA + FADH2 (R01279, EC 1.3.3.6, 1.3.8.7). Catalysed by acyl-CoA oxidase: LOC104892502 (104892502), LOC104892778 (104892778), LOC104895703 (104895703), LOC104903429 (104903429); acyl-CoA dehydrogenase: LOC104884208 (104884208).
2. trans-Hexadec-2-enoyl-CoA <=> (S)-3-Hydroxyhexadecanoyl-CoA. (S)-3-Hydroxyhexadecanoyl-CoA <=> trans-Hexadec-2-enoyl-CoA + H2O (R04738, EC 4.2.1.17). Catalysed by enoyl-CoA hydratase: 104888463; enoyl-CoA hydratase/3-hydroxyacyl-CoA dehydrogenase: 104902237, 104906532.
3. (S)-3-Hydroxyhexadecanoyl-CoA <=> 3-Oxopalmitoyl-CoA. (S)-3-Hydroxyhexadecanoyl-CoA + NAD+ <=> 3-Oxopalmitoyl-CoA + NADH + H+ (R04737, EC 1.1.1.211, 1.1.1.35). Catalysed by enoyl-CoA hydratase/3-hydroxyacyl-CoA dehydrogenase: 104902237, 104906532.
4. 3-Oxopalmitoyl-CoA <=> Tetradecanoyl-CoA + Acetyl-CoA. Tetradecanoyl-CoA + Acetyl-CoA <=> CoA + 3-Oxopalmitoyl-CoA (R03991, EC 2.3.1.16). Catalysed by acetyl-CoA acyltransferase 1: 104899444, 104908711.
5. Tetradecanoyl-CoA => trans-Tetradec-2-enoyl-CoA. Tetradecanoyl-CoA + FAD <=> trans-Tetradec-2-enoyl-CoA + FADH2 (R03990, EC 1.3.3.6, 1.3.8.7). Catalysed by acyl-CoA oxidase: LOC104892502, LOC104892778, LOC104895703, LOC104903429; acyl-CoA dehydrogenase: LOC104884208.
6. trans-Tetradec-2-enoyl-CoA <=> (S)-3-Hydroxytetradecanoyl-CoA. (S)-3-Hydroxytetradecanoyl-CoA <=> trans-Tetradec-2-enoyl-CoA + H2O (R04740, EC 4.2.1.17). Catalysed by enoyl-CoA hydratase: 104888463; enoyl-CoA hydratase/3-hydroxyacyl-CoA dehydrogenase: 104902237, 104906532.
7. (S)-3-Hydroxytetradecanoyl-CoA <=> 3-Oxotetradecanoyl-CoA. (S)-3-Hydroxytetradecanoyl-CoA + NAD+ <=> 3-Oxotetradecanoyl-CoA + NADH (R04739, EC 1.1.1.211, 1.1.1.35). Catalysed by enoyl-CoA hydratase/3-hydroxyacyl-CoA dehydrogenase: 104902237, 104906532.
8. 3-Oxotetradecanoyl-CoA <=> Lauroyl-CoA + Acetyl-CoA. Lauroyl-CoA + Acetyl-CoA <=> CoA + 3-Oxotetradecanoyl-CoA (R03858, EC 2.3.1.16). Catalysed by acetyl-CoA acyltransferase 1: 104899444, 104908711.
9. Lauroyl-CoA => 2-trans-Dodecenoyl-CoA. Lauroyl-CoA + FAD <=> 2-trans-Dodecenoyl-CoA + FADH2 (R03857, EC 1.3.3.6, 1.3.8.7). Catalysed by acyl-CoA oxidase: LOC104892502, LOC104892778, LOC104895703, LOC104903429; acyl-CoA dehydrogenase: LOC104884208.
10. 2-trans-Dodecenoyl-CoA <=> (S)-3-Hydroxydodecanoyl-CoA. (S)-3-Hydroxydodecanoyl-CoA <=> 2-trans-Dodecenoyl-CoA + H2O (R04170, EC 4.2.1.17). Catalysed by enoyl-CoA hydratase: 104888463; enoyl-CoA hydratase/3-hydroxyacyl-CoA dehydrogenase: 104902237, 104906532.
11. (S)-3-Hydroxydodecanoyl-CoA <=> 3-Oxododecanoyl-CoA. (S)-3-Hydroxydodecanoyl-CoA + NAD+ <=> 3-Oxododecanoyl-CoA + NADH + H+ (R04741, EC 1.1.1.211, 1.1.1.35). Catalysed by enoyl-CoA hydratase/3-hydroxyacyl-CoA dehydrogenase: 104902237, 104906532.
12. 3-Oxododecanoyl-CoA <=> Decanoyl-CoA + Acetyl-CoA. Decanoyl-CoA + Acetyl-CoA <=> CoA + 3-Oxododecanoyl-CoA (R04742, EC 2.3.1.16). Catalysed by acetyl-CoA acyltransferase 1: 104899444, 104908711.
13. Decanoyl-CoA => trans-Dec-2-enoyl-CoA. Decanoyl-CoA + FAD <=> trans-Dec-2-enoyl-CoA + FADH2 (R04754, EC 1.3.3.6, 1.3.8.7). Catalysed by acyl-CoA oxidase: LOC104892502, LOC104892778, LOC104895703, LOC104903429; acyl-CoA dehydrogenase: LOC104884208.
14. trans-Dec-2-enoyl-CoA <=> (S)-Hydroxydecanoyl-CoA. (S)-Hydroxydecanoyl-CoA <=> trans-Dec-2-enoyl-CoA + H2O (R04744, EC 4.2.1.17). Catalysed by enoyl-CoA hydratase: 104888463; enoyl-CoA hydratase/3-hydroxyacyl-CoA dehydrogenase: 104902237, 104906532.
15. (S)-Hydroxydecanoyl-CoA <=> 3-Oxodecanoyl-CoA. (S)-Hydroxydecanoyl-CoA + NAD+ <=> 3-Oxodecanoyl-CoA + NADH + H+ (R04743, EC 1.1.1.211, 1.1.1.35). Catalysed by enoyl-CoA hydratase/3-hydroxyacyl-CoA dehydrogenase: 104902237, 104906532.
16. 3-Oxodecanoyl-CoA <=> Octanoyl-CoA + Acetyl-CoA. Octanoyl-CoA + Acetyl-CoA <=> CoA + 3-Oxodecanoyl-CoA (R03778, EC 2.3.1.16). Catalysed by acetyl-CoA acyltransferase 1: 104899444, 104908711.
17. Octanoyl-CoA => trans-Oct-2-enoyl-CoA. Octanoyl-CoA + FAD <=> trans-Oct-2-enoyl-CoA + FADH2 (R03777, EC 1.3.3.6, 1.3.8.7). Catalysed by acyl-CoA oxidase: LOC104892502, LOC104892778, LOC104895703, LOC104903429; acyl-CoA dehydrogenase: LOC104884208.
18. trans-Oct-2-enoyl-CoA <=> (S)-3-Hydroxyoctanoyl-CoA. (S)-3-Hydroxyoctanoyl-CoA <=> trans-Oct-2-enoyl-CoA + H2O (R04746, EC 4.2.1.17). Catalysed by enoyl-CoA hydratase: 104888463; enoyl-CoA hydratase/3-hydroxyacyl-CoA dehydrogenase: 104902237, 104906532.
19. (S)-3-Hydroxyoctanoyl-CoA <=> 3-Oxooctanoyl-CoA. (S)-3-Hydroxyoctanoyl-CoA + NAD+ <=> 3-Oxooctanoyl-CoA + NADH + H+ (R04745, EC 1.1.1.211, 1.1.1.35). Catalysed by enoyl-CoA hydratase/3-hydroxyacyl-CoA dehydrogenase: 104902237, 104906532.
20. 3-Oxooctanoyl-CoA <=> Hexanoyl-CoA + Acetyl-CoA. Hexanoyl-CoA + Acetyl-CoA <=> CoA + 3-Oxooctanoyl-CoA (R04747, EC 2.3.1.16). Catalysed by acetyl-CoA acyltransferase 1: 104899444, 104908711.
21. Hexanoyl-CoA => trans-Hex-2-enoyl-CoA. Hexanoyl-CoA + FAD <=> trans-Hex-2-enoyl-CoA + FADH2 (R04751, EC 1.3.3.6, 1.3.8.7). Catalysed by acyl-CoA oxidase: LOC104892502, LOC104892778, LOC104895703, LOC104903429; acyl-CoA dehydrogenase: LOC104884208.
22. trans-Hex-2-enoyl-CoA <=> (S)-Hydroxyhexanoyl-CoA. (S)-Hydroxyhexanoyl-CoA <=> trans-Hex-2-enoyl-CoA + H2O (R04749, EC 4.2.1.17). Catalysed by enoyl-CoA hydratase: 104888463; enoyl-CoA hydratase/3-hydroxyacyl-CoA dehydrogenase: 104902237, 104906532.
23. (S)-Hydroxyhexanoyl-CoA <=> 3-Oxohexanoyl-CoA. (S)-Hydroxyhexanoyl-CoA + NAD+ <=> 3-Oxohexanoyl-CoA + NADH + H+ (R04748, EC 1.1.1.211, 1.1.1.35). Catalysed by enoyl-CoA hydratase/3-hydroxyacyl-CoA dehydrogenase: 104902237, 104906532.
24. 3-Oxohexanoyl-CoA <=> Butanoyl-CoA + Acetyl-CoA. Acetyl-CoA + Butanoyl-CoA <=> CoA + 3-Oxohexanoyl-CoA (R01177, EC 2.3.1.16, 2.3.1.9). Catalysed by acetyl-CoA C-acetyltransferase: 104891878, 104902969; acetyl-CoA acyltransferase 1: 104899444, 104908711.
25. Butanoyl-CoA <=> Crotonoyl-CoA. Butanoyl-CoA + FAD <=> FADH2 + Crotonoyl-CoA (R01175, EC 1.3.3.6, 1.3.8.7). Catalysed by acyl-CoA oxidase: LOC104892502, LOC104892778, LOC104895703, LOC104903429; acyl-CoA dehydrogenase: LOC104884208.
26. Crotonoyl-CoA <=> (S)-3-Hydroxybutanoyl-CoA. (S)-3-Hydroxybutanoyl-CoA <=> Crotonoyl-CoA + H2O (R03026, EC 4.2.1.17). Catalysed by enoyl-CoA hydratase: 104888463; enoyl-CoA hydratase/3-hydroxyacyl-CoA dehydrogenase: 104902237, 104906532.
27. (S)-3-Hydroxybutanoyl-CoA <=> Acetoacetyl-CoA. (S)-3-Hydroxybutanoyl-CoA + NAD+ <=> Acetoacetyl-CoA + NADH + H+ (R01975, EC 1.1.1.35). Catalysed by enoyl-CoA hydratase/3-hydroxyacyl-CoA dehydrogenase: 104902237, 104906532.
28. Acetoacetyl-CoA <=> Acetyl-CoA. 2 Acetyl-CoA <=> CoA + Acetoacetyl-CoA (R00238, EC 2.3.1.16, 2.3.1.9). Catalysed by acetyl-CoA C-acetyltransferase: 104891878, 104902969; acetyl-CoA acyltransferase 1: 104899444, 104908711.

Fatty acid biosynthesis, initiation (module M00082, complete in this genome)
1. Acetyl-CoA => Malonyl-CoA. ATP + Acetyl-CoA + HCO3- <=> ADP + Orthophosphate + Malonyl-CoA (R00742, EC 6.4.1.2). Catalysed by acetyl-CoA carboxylase, biotin carboxylase subunit: LOC104901389 (104901389); acetyl-CoA carboxylase carboxyl transferase subunit alpha: 104888616, 104898138; acetyl-CoA carboxylase biotin carboxyl carrier protein: 104892559, 104894718; acetyl-CoA carboxylase / biotin carboxylase 1: 104898085.
2. Malonyl-CoA => Malonyl-[acyl-carrier protein]. Malonyl-CoA + Acyl-carrier protein <=> CoA + Malonyl-[acyl-carrier protein] (R01626, EC 2.3.1.39). Catalysed by [acyl-carrier-protein] S-malonyltransferase: 104900216.
3. From the substrate of step 1: Acetyl-CoA => Acetyl-[acyl-carrier protein]. Reaction R01624.
4. Acetyl-[acyl-carrier protein] + Malonyl-[acyl-carrier protein] => Acetoacetyl-[acp]. Reaction R04355 (LOC104883737, LOC104901638, LOC104902742), as in step 1 of module M00083.
- Alternative to steps 3-4: Acetyl-CoA + Malonyl-[acyl-carrier protein] => Acetoacetyl-[acp]. Acetyl-CoA + Malonyl-[acyl-carrier protein] <=> Acetoacetyl-[acp] + CoA + CO2 (R10707, EC 2.3.1.180). Catalysed by 3-oxoacyl-[acyl-carrier-protein] synthase III: LOC104892051 (104892051).

beta-Oxidation, peroxisome, VLCFA (module M00861, partly present)
1. (6Z,9Z,12Z,15Z,18Z,21Z)-Tetracosahexaenoyl-CoA => (2E,6Z,9Z,12Z,15Z,18Z,21Z)-Tetracosaheptaenoyl-CoA. (6Z,9Z,12Z,15Z,18Z,21Z)-Tetracosahexaenoyl-CoA + Oxygen <=> (2E,6Z,9Z,12Z,15Z,18Z,21Z)-Tetracosaheptaenoyl-CoA + Hydrogen peroxide (R07934, EC 1.3.3.6). Catalysed by acyl-CoA oxidase: LOC104892502, LOC104892778, LOC104895703, LOC104903429.
2. (2E,6Z,9Z,12Z,15Z,18Z,21Z)-Tetracosaheptaenoyl-CoA => (3R,6Z,9Z,12Z,15Z,18Z,21Z)-3-Hydroxytetracosahexaenoyl-CoA. Reaction R07935.
3. (3R,6Z,9Z,12Z,15Z,18Z,21Z)-3-Hydroxytetracosahexaenoyl-CoA => (6Z,9Z,12Z,15Z,18Z,21Z)-3-Oxotetracosahexaenoyl-CoA. Reaction R07936.
4. (6Z,9Z,12Z,15Z,18Z,21Z)-3-Oxotetracosahexaenoyl-CoA => (4Z,7Z,10Z,13Z,16Z,19Z)-Docosahexaenoyl-CoA. (4Z,7Z,10Z,13Z,16Z,19Z)-Docosahexaenoyl-CoA + Acetyl-CoA <=> CoA + (6Z,9Z,12Z,15Z,18Z,21Z)-3-Oxotetracosahexaenoyl-CoA (R07937, EC 2.3.1.16). Catalysed by acetyl-CoA acyltransferase 1: 104899444, 104908711.
5. New starting compound: (6Z,9Z,12Z,15Z,18Z)-Tetracosapentaenoyl-CoA => (2E,6Z,9Z,12Z,15Z,18Z)-Tetracosahexaenoyl-CoA. (6Z,9Z,12Z,15Z,18Z)-Tetracosapentaenoyl-CoA + Oxygen <=> (2E,6Z,9Z,12Z,15Z,18Z)-Tetracosahexaenoyl-CoA + Hydrogen peroxide (R07950, EC 1.3.3.6). Catalysed by acyl-CoA oxidase: LOC104892502, LOC104892778, LOC104895703, LOC104903429.
6. (2E,6Z,9Z,12Z,15Z,18Z)-Tetracosahexaenoyl-CoA => (3R,6Z,9Z,12Z,15Z,18Z)-3-Hydroxytetracosapentaenoyl-CoA. Reaction R07951.
7. (3R,6Z,9Z,12Z,15Z,18Z)-3-Hydroxytetracosapentaenoyl-CoA => (6Z,9Z,12Z,15Z,18Z)-3-Oxotetracosapentaenoyl-CoA. Reaction R07952.
8. (6Z,9Z,12Z,15Z,18Z)-3-Oxotetracosapentaenoyl-CoA => (4Z,7Z,10Z,13Z,16Z)-Docosapentaenoyl-CoA. (4Z,7Z,10Z,13Z,16Z)-Docosapentaenoyl-CoA + Acetyl-CoA <=> CoA + (6Z,9Z,12Z,15Z,18Z)-3-Oxotetracosapentaenoyl-CoA (R07953, EC 2.3.1.16). Catalysed by acetyl-CoA acyltransferase 1: 104899444, 104908711.

Further reactions
- trans-Hex-2-enoyl-CoA => Hexanoyl-CoA. trans-Hex-2-enoyl-CoA + NADPH + H+ <=> Hexanoyl-CoA + NADP+ (R06985, EC 1.3.1.38). Catalysed by mitochondrial enoyl-[acyl-carrier protein] reductase / trans-2-enoyl-CoA reductase: LOC104900250.
- trans-Oct-2-enoyl-CoA => Octanoyl-CoA. Octanoyl-CoA + NADP+ <=> trans-Oct-2-enoyl-CoA + NADPH + H+ (R03776, EC 1.3.1.38). Catalysed by mitochondrial enoyl-[acyl-carrier protein] reductase / trans-2-enoyl-CoA reductase: LOC104900250.
- trans-Dec-2-enoyl-CoA => Decanoyl-CoA. Decanoyl-CoA + NADP+ <=> trans-Dec-2-enoyl-CoA + NADPH + H+ (R04753, EC 1.3.1.38). Catalysed by mitochondrial enoyl-[acyl-carrier protein] reductase / trans-2-enoyl-CoA reductase: LOC104900250.
- 2-trans-Dodecenoyl-CoA => Lauroyl-CoA. Lauroyl-CoA + NADP+ <=> 2-trans-Dodecenoyl-CoA + NADPH + H+ (R03856, EC 1.3.1.38). Catalysed by mitochondrial enoyl-[acyl-carrier protein] reductase / trans-2-enoyl-CoA reductase: LOC104900250.
- trans-Tetradec-2-enoyl-CoA => Tetradecanoyl-CoA. Tetradecanoyl-CoA + NADP+ <=> trans-Tetradec-2-enoyl-CoA + NADPH + H+ (R03989, EC 1.3.1.38). Catalysed by mitochondrial enoyl-[acyl-carrier protein] reductase / trans-2-enoyl-CoA reductase: LOC104900250.
- trans-Hexadec-2-enoyl-CoA => Palmitoyl-CoA. Palmitoyl-CoA + NADP+ <=> trans-Hexadec-2-enoyl-CoA + NADPH + H+ (R01278, EC 1.3.1.38). Catalysed by mitochondrial enoyl-[acyl-carrier protein] reductase / trans-2-enoyl-CoA reductase: LOC104900250.
- Hexadecanoic acid => Palmitoyl-CoA. ATP + Hexadecanoic acid + CoA <=> AMP + Palmitoyl-CoA + Diphosphate (R01280, EC 6.2.1.3). Catalysed by long-chain-fatty-acid---CoA ligase: LOC104884969 (104884969), LOC104889723 (104889723), LOC104890838 (104890838), LOC104892156 (104892156), LOC104894799 (104894799), LOC104902963 (104902963), LOC104904421 (104904421), LOC104905525 (104905525).
- Hexadecanoyl-[acp] => Hexadecanoic acid. Hexadecanoyl-[acp] + H2O <=> Acyl-carrier protein + Hexadecanoic acid (R01706, EC 3.1.2.14). Catalysed by fatty acyl-ACP thioesterase B: LOC104900372 (104900372), LOC104902140 (104902140), 104908278.
- Hexadecanoyl-[acp] => 3-Oxostearoyl-[acp]. Hexadecanoyl-[acp] + Malonyl-[acyl-carrier protein] <=> 3-Oxostearoyl-[acp] + Acyl-carrier protein + CO2 (R07762, EC 2.3.1.179). Catalysed by 3-oxoacyl-[acyl-carrier-protein] synthase II: LOC104883737, LOC104901638, LOC104902742.
- 3-Oxostearoyl-[acp] => (3R)-3-Hydroxyoctadecanoyl-[acyl-carrier protein]. 3-Oxostearoyl-[acp] + NADPH + H+ <=> (3R)-3-Hydroxyoctadecanoyl-[acyl-carrier protein] + NADP+ (R07763, EC 1.1.1.100). Catalysed by 3-oxoacyl-[acyl-carrier protein] reductase: 104888724, 104888726, 104893514, 104897631.
- (3R)-3-Hydroxyoctadecanoyl-[acyl-carrier protein] => (2E)-Octadecenoyl-[acp]. (3R)-3-Hydroxyoctadecanoyl-[acyl-carrier protein] <=> (2E)-Octadecenoyl-[acp] + H2O (R07764, EC 2.3.1.-, 4.2.1.-). Catalysed by 3-hydroxyacyl-[acyl-carrier-protein] dehydratase: 104904014.
- (2E)-Octadecenoyl-[acp] => Octadecanoyl-[acyl-carrier protein]. (2E)-Octadecenoyl-[acp] + NADH + H+ <=> Octadecanoyl-[acyl-carrier protein] + NAD+ (R07765, EC 1.3.1.9). Catalysed by enoyl-[acyl-carrier protein] reductase I: 104889901.
- Links Octadecanoyl-[acyl-carrier protein] and Oleoyl-[acyl-carrier protein]. Octadecanoyl-[acyl-carrier protein] + 2 Reduced ferredoxin + Oxygen + 2 H+ <=> Oleoyl-[acyl-carrier protein] + 2 Oxidized ferredoxin + 2 H2O (R03370, EC 1.14.19.2). Catalysed by acyl-[acyl-carrier protein] desaturase: 104889008, 104889011, 104890177.
- Palmitoyl-CoA => Hexadecanoic acid. Palmitoyl-CoA + H2O <=> CoA + Hexadecanoic acid (R01274, EC 3.1.2.22). Catalysed by palmitoyl-protein thioesterase: LOC104892791 (104892791), LOC104892862 (104892862), LOC104908794 (104908794), LOC109134995 (109134995).
- 3-Oxostearoyl-CoA => 3-Hydroxyoctadecanoyl-CoA. 3-Oxostearoyl-CoA + NADPH + H+ <=> 3-Hydroxyoctadecanoyl-CoA + NADP+ (R07759, EC 1.1.1.330). Catalysed by 17beta-estradiol 17-dehydrogenase / very-long-chain 3-oxoacyl-CoA reductase: 104897234, 104897235.
- 3-Hydroxyoctadecanoyl-CoA => (2E)-Octadecenoyl-CoA. 3-Hydroxyoctadecanoyl-CoA <=> (2E)-Octadecenoyl-CoA + H2O (R07760, EC 4.2.1.134). Catalysed by very-long-chain (3R)-3-hydroxyacyl-CoA dehydratase: 104895506, 104900172.
- (2E)-Octadecenoyl-CoA => Stearoyl-CoA. (2E)-Octadecenoyl-CoA + NADPH + H+ <=> Stearoyl-CoA + NADP+ (R07761, EC 1.3.1.93). Catalysed by very-long-chain enoyl-CoA reductase: LOC104904012 (104904012).
- Links Oleoyl-CoA and Linoleoyl-CoA. Oleoyl-CoA + 2 Ferrocytochrome b5 + Oxygen + 2 H+ <=> Linoleoyl-CoA + 2 Ferricytochrome b5 + 2 H2O (R11043, EC 1.14.19.6). Catalysed by omega-6 fatty acid desaturase / acyl-lipid omega-6 desaturase (Delta-12 desaturase): 104889198, 104889897.
- Malonate => Malonyl-CoA. ATP + Malonate + CoA <=> AMP + Diphosphate + Malonyl-CoA (R12300, EC 6.2.1.76, 6.2.1.-). Catalysed by malonyl-CoA/methylmalonyl-CoA synthetase: 104904717.

Modules complete in this genome
- beta-Oxidation, acyl-CoA synthesis (M00086)
- Fatty acid elongation in endoplasmic reticulum (M00415)
- Fatty acid biosynthesis, initiation (M00082)
- Fatty acid biosynthesis, elongation (M00083)
- beta-Oxidation (M00087)
